One subsystem of SRR9206423.asm1 (Gibbons-Lab/2021_microbiome_course_data), a genome-scale metabolic model of an organism or community that the file does not name: 6 reactions and 9 genes.
The model file names no subsystems; reactions are grouped by the subsystem or pathway that their identifiers have in BiGG, VMH, KEGG or MetaCyc, so a group may be only a fragment of its pathway.

1. CHOLD3
   Choline + Nicotinamide adenine dinucleotide phosphate → Betaine aldehyde + H+ + Nicotinamide adenine dinucleotide phosphate - reduced  (cytosol)
   Genes: k141_118_89

2. Glycine-cleavage complex, EC 1.4.4.2
   Glycine + H+ + Lipoylprotein S2X → S Aminomethyldihydrolipoylprotein CH6NS2X + CO2  (cytosol)
   Genes: k141_96_129 or (k141_136_6 and k141_96_129) or (k141_22_4 and k141_72_72 and k141_96_129)
   KEGG R03425; MetaNetX MNXR100067

3. 2-Oxobutanoate dehydrogenase, cytosolic
   2-Oxobutanoate + Coenzyme A + Nicotinamide adenine dinucleotide → CO2 + Nicotinamide adenine dinucleotide - reduced + Propanoyl-CoA  (cytosol)
   Genes: (k141_27_29 and k141_69_31) or (k141_27_29 and k141_72_72)
   Rhea 33223, 33224; MetaNetX MNXR102133

4. SERDA
   L-Serine → 2-aminoprop-2-enoate + H2O + H+  (cytosol)
   Genes: k141_23_20

5. APDH
   2-aminoprop-2-enoate + H2O + H+ → Ammonium + Pyruvate  (cytosol)

6. Serine racemase, EC 5.1.1.10, 5.1.1.18
   L-Serine ⇌ D-Serine  (cytosol)
   Genes: k141_138_40
   Rhea 10980, 10981; KEGG R00589; MetaNetX MNXR104348

Genes: k141_118_89, k141_96_129, k141_136_6, k141_22_4, k141_72_72, k141_27_29, k141_69_31, k141_23_20, k141_138_40

Subsystem: Glycine, serine and threonine metabolism